# Phenylalanine metabolism - Paenibacillus sp. S25
KEGG pathway pasb00360
Organism: Paenibacillus sp. S25 (Prokaryotes > Bacteria > Bacilli > Paenibacillus)
Derived from the reference map by orthology, which does not show that the pathway is active here.
Only part of this genome's gene assignments is listed here.
Class: Metabolism > Amino acid metabolism

Reactions:
Phenylpyruvate <=> L-Phenylalanine. L-Phenylalanine + 2-Oxoglutarate <=> Phenylpyruvate + L-Glutamate (R00694, EC 2.6.1.9). Catalysed by histidinol-phosphate aminotransferase: hisC_4 (KAI37_03107).
